gamma-glutamyl cycle in an organism or community that the file does not name
Subsystem of Mergem of  translated to metanetx (mergem v1.1.0) (natJimenez/eukaryo_methods), a genome-scale metabolic model of an organism or community that the file does not name. It holds 4 reactions and 9 genes.

1. glutathione γ-glutamyltransferase (MNXR121865)
   glutathione + a proteinogenic amino acid → an α-(γ-L-glutamyl)-L-amino acid + L-cysteinylglycine  (cytosol)
   Genes: gp_EGW__ONE____TWO____ONE____FOUR____NINE______FOUR____SIX______ONE__ or gp_EGW__ONE____TWO____ONE____FOUR____EIGHT______FOUR____SIX______ONE__ or gp_EGW__ZERO____TWO____SEVEN____SIX____THREE______FOUR____SIX______ONE__

2. gamma-glutamylcyclotransferase (MNXR151821)
   an α-(γ-L-glutamyl)-L-amino acid → an L-amino acid + 5-oxo-L-proline  (cytosol)
   Genes: gp_EGV__NINE____TWO____ZERO____FOUR____SIX______FOUR____SIX______ONE__ or gp_EGV__NINE____TWO____NINE____EIGHT____ZERO______FOUR____SIX______ONE__ or gp_EGW__ZERO____FIVE____TWO____ZERO____ZERO______FOUR____SIX______ONE__

3. 5-oxoprolinase (MNXR138674)
   5-oxo-L-proline + 2 H2O + ATP → H+ + L-glutamate + phosphate + ADP  (cytosol)
   Genes: gp_EGV__NINE____TWO____SEVEN____TWO____THREE______FOUR____SIX______ONE__

4. cysteinylglycine dipeptidase (MNXR95828)
   L-cysteinylglycine + H2O → L-cysteine + glycine  (cytosol)
   Genes: gp_EGW__ONE____TWO____FIVE____SIX____FOUR______FOUR____SIX______ONE__ or gp_EGW__ONE____TWO____FIVE____SIX____THREE______FOUR____SIX______ONE__